Porphyrin and chlorophyll metabolism in Lacticaseibacillus rhamnosus
Subsystem of Lactobacillus rhamnosus LMS2-1 (Tjmoutinho/Lactobacillus), a genome-scale metabolic model of Lacticaseibacillus rhamnosus. It holds 14 reactions and 3 genes.
The model file names no subsystems; reactions are grouped by the subsystem or pathway that their identifiers have in BiGG, VMH, KEGG or MetaCyc, so a group may be only a fragment of its pathway.

1. L-Glutamate:tRNA(Glu) ligase (AMP-forming), EC 6.1.1.17, 6.1.1.24
   ATP + L-Glutamate + tRNA-Glu → PPi + AMP + H+ + L-Glutamyl-tRNA-Glu  (cytosol)
   Genes: 525361_._3_._peg_._2682

2. Coproporphyrinogen:oxygen oxidoreductase(decarboxylating), EC 1.3.3.3
   O2 + 2 H+ + CoproporphyrinogenIII ⇌ 2 H2O + 2 CO2 + ProtoporphyrinogenIX  (cytosol)
   Genes: 525361_._3_._peg_._551

3. protoheme ferro-lyase (protoporphyrin-forming), EC 4.99.1.1
   Protoporphyrin + Fe2+ ⇌ Heme + 2 H+  (cytosol)
   Genes: 525361_._3_._peg_._2470

4. Protoporphyrinogen-IX:oxygen oxidoreductase, EC 1.3.3.4
   6 H2O + 2 Protoporphyrin → 3 O2 + 2 ProtoporphyrinogenIX  (cytosol)

5. Nicotinate-nucleotide:dimethylbenzimidazole phospho-D-ribosyltransferase, EC 2.4.2.21
   Nicotinate ribonucleotide + Dimethylbenzimidazole → H+ + Niacin + alpha-Ribazole 5'-phosphate  (cytosol)

6. alpha-ribazole 5-phosphate phosphatase, EC 3.1.3.73
   H2O + alpha-Ribazole 5'-phosphate → Phosphate + alpha-Ribazole  (cytosol)

7. Adenosylcobalamin 5'-phosphate synthase, EC 2.7.8.26
   alpha-Ribazole + Adenosylcobinamide-GDP → H+ + GMP + Calomide  (cytosol)

8. Uroporphyrinogen-III carboxy-lyase, EC 4.1.1.37
   4 CO2 + CoproporphyrinogenIII → 4 H+ + UroporphyrinogenIII  (cytosol)

9. S-Adenosyl-L-methionine:uroporphyrin-III C-methyltransferase, EC 2.1.1.107
   2 S-Adenosyl-L-methionine + UroporphyrinogenIII → 2 S-Adenosyl-homocysteine + H+ + Precorrin 2  (cytosol)

10. S-Adenosyl-L-methionine:uroporphyrin-III C-methyltransferase, EC 1.3.1.76
   NAD + Precorrin 2 → NADH + 2 H+ + Sirohydrochlorin  (cytosol)

11. S-Adenosyl-L-methionine:uroporphyrin-III C-methyltransferase, EC 4.99.1.4
   Sirohydrochlorin + Fe2+ → 2 H+ + Siroheme  (cytosol)

12. ATP:cobinamide Cobeta-adenosyltransferase, EC 2.5.1.17
   ATP + H+ + Cobinamide → Triphosphate + Adenosyl cobinamide  (cytosol)

13. Adenosyl cobinamide kinase, EC 2.7.1.156
   ATP + Adenosyl cobinamide → ADP + H+ + Adenosyl cobinamide phosphate  (cytosol)

14. Adenosyl cobinamide phosphate guanyltransferase, EC 2.7.7.62
   GTP + Adenosyl cobinamide phosphate → PPi + H+ + Adenosylcobinamide-GDP  (cytosol)